One subsystem of AGORA2 Sarcina nov ERR171266, a genome-scale metabolic model of Sarcina nov ERR171266, version 2.01: 11 reactions and 9 genes.

1. adenylsuccinate lyase, EC 4.3.2.2
   N6-(1,2-Dicarboxyethyl)-AMP <-> AMP + Fumarate  (cytosol)
   Genes: ERR171266.contigs.RAST.CDS.581
   Rhea 16856; KEGG R01083; MetaNetX MNXR95493

2. adenylosuccinate lyase, EC 4.3.2.2
   (S)-2-[5-Amino-1-(5-phospho-D-ribosyl)imidazole-4-carboxamido]succinate <-> 5-Amino-1-(5-Phospho-D-ribosyl)imidazole-4-carboxamide + Fumarate  (cytosol)
   Genes: ERR171266.contigs.RAST.CDS.581
   MetaNetX MNXR95494

3. Phosphoribosylaminoimidazolecarboxamide Formyltransferase, EC 2.1.2.3
   10-Formyltetrahydrofolate + 5-Amino-1-(5-Phospho-D-ribosyl)imidazole-4-carboxamide <-> 5-Formamido-1-(5-phospho-D-ribosyl)imidazole-4-carboxamide + 5,6,7,8-Tetrahydrofolate  (cytosol)
   Genes: ERR171266.contigs.RAST.CDS.3000 and ERR171266.contigs.RAST.CDS.3000
   Rhea 22195; KEGG R04560; MetaNetX MNXR95639

4. IMP Cyclohydrolase, EC 2.1.2.3, 3.5.4.10
   H2O + IMP <-> 5-Formamido-1-(5-phospho-D-ribosyl)imidazole-4-carboxamide  (cytosol)
   Genes: ERR171266.contigs.RAST.CDS.3000 and ERR171266.contigs.RAST.CDS.3000
   Rhea 18448; KEGG R01127; MetaNetX MNXR100783

5. Glutamine Phosphoribosyldiphosphate Amidotransferase, EC 2.4.2.14
   L-glutamine + H2O + 5-Phospho-alpha-D-ribose 1-diphosphate -> L-glutamate + Diphosphate + 5-Phospho-beta-D-ribosylamine  (cytosol)
   Genes: ERR171266.contigs.RAST.CDS.3003
   Rhea 14908; KEGG R01072; MetaNetX MNXR100287

6. phosphoribosylglycinamide synthetase, EC 6.3.4.13
   ATP + Glycine + 5-Phospho-beta-D-ribosylamine -> ADP + N1-(5-Phospho-D-ribosyl)glycinamide + H+ + phosphate  (cytosol)
   Genes: ERR171266.contigs.RAST.CDS.2999
   MetaNetX MNXR69784

7. phosphoribosylglycinamide formyltransferase, irreversible, EC 2.1.2.2
   10-Formyltetrahydrofolate + N1-(5-Phospho-D-ribosyl)glycinamide -> N2-Formyl-N1-(5-phospho-D-ribosyl)glycinamide + H+ + 5,6,7,8-Tetrahydrofolate  (cytosol)
   Genes: ERR171266.contigs.RAST.CDS.3001
   MetaNetX MNXR2551

8. Phosphoribosylformylglycinamidine Synthase, EC 6.3.5.3
   ATP + N2-Formyl-N1-(5-phospho-D-ribosyl)glycinamide + L-glutamine + H2O -> ADP + 2-(Formamido)-N1-(5-phospho-D-ribosyl)acetamidine + L-glutamate + H+ + phosphate  (cytosol)
   Genes: unknown gene and ERR171266.contigs.RAST.CDS.3006 and ERR171266.contigs.RAST.CDS.3006
   MetaNetX MNXR103165

9. phosphoribosylaminoimidazole synthase, EC 6.3.3.1
   ATP + 2-(Formamido)-N1-(5-phospho-D-ribosyl)acetamidine -> ADP + 5-amino-1-(5-phospho-D-ribosyl)imidazole + 2 H+ + phosphate  (cytosol)
   Genes: ERR171266.contigs.RAST.CDS.3002
   MetaNetX MNXR103157

10. Phosphoribosylaminoimidazole carboxylase, EC 4.1.1.21
   5-amino-1-(5-phospho-D-ribosyl)imidazole + ATP + Bicarbonate -> 5-amino-1-(5-phospho-D-ribosyl)imidazole-4-carboxylate + ADP + H+ + phosphate  (cytosol)
   Genes: unknown gene and ERR171266.contigs.RAST.CDS.3005
   MetaNetX MNXR79878

11. phosphoribosylaminoimidazolesuccinocarboxamide synthase, EC 6.3.2.6
   5-amino-1-(5-phospho-D-ribosyl)imidazole-4-carboxylate + L-aspartate + ATP -> (S)-2-[5-Amino-1-(5-phospho-D-ribosyl)imidazole-4-carboxamido]succinate + ADP + H+ + phosphate  (cytosol)
   Genes: ERR171266.contigs.RAST.CDS.3004
   MetaNetX MNXR103158

Genes: ERR171266.contigs.RAST.CDS.581, ERR171266.contigs.RAST.CDS.3000, ERR171266.contigs.RAST.CDS.3005, ERR171266.contigs.RAST.CDS.3001, ERR171266.contigs.RAST.CDS.3003, ERR171266.contigs.RAST.CDS.2999, ERR171266.contigs.RAST.CDS.3002, ERR171266.contigs.RAST.CDS.3004, ERR171266.contigs.RAST.CDS.3006

Subsystem: Purine synthesis